Arginine and proline metabolism in Staphylococcus aureus (strain 04-02981)
Subsystem of Path2Models BMID000000142466, a genome-scale metabolic model of Staphylococcus aureus (strain 04-02981). It holds 36 reactions and 26 genes.
The model assigns no subsystems; reactions are grouped by the KEGG pathway of their KEGG reaction, so a group may be only a fragment of its pathway. Arrows are two-way because the pipeline did not curate directions.

reaction | equation | compartment | EC | gene rule | PMID
MNXR32767_i: L-Glutamate:ammonia ligase (ADP-forming) | H(+) + L-glutamine zwitterion + ADP + phosphate ⇌ NH4(+) + ATP + L-glutamate | intracellular | 6.3.1.2 | SA2981_1266 | -
MNXR32818_i: L-glutamate:NAD+ oxidoreductase (deaminating) | H2O + NAD(+) + L-glutamate ⇌ H(+) + NADH(2-) + NH4(+) + 2-oxoglutarate | intracellular | 1.4.1.2, 1.4.1.3, 1.4.1.4 | SA2981_0913 or SA2981_0447 or SA2981_0448 | -
MNXR32762_i: L-Ornithine:2-oxo-acid aminotransferase | L-ornithinium(1+) + 2-oxoglutarate ⇌ L-glutamic 5-semialdehyde zwitterion + L-glutamate | intracellular | 2.6.1.13 | SA2981_0186 or SA2981_0912 | -
MNXR32297_i: L-Glutamate 5-semialdehyde:NAD+ oxidoreductase | H2O + L-glutamic 5-semialdehyde zwitterion + NAD(+) ⇌ 2 H(+) + NADH(2-) + L-glutamate | intracellular | 1.5.1.12 | SA2981_2491 | -
MNXR32068_i: (S)-1-pyrroline-5-carboxylate:NAD+ oxidoreductase | 2 H2O + (S)-1-pyrroline-5-carboxylate + NAD(+) ⇌ H(+) + NADH(2-) + L-glutamate | intracellular | 1.5.1.-, 1.5.1.12 | SA2981_2491 | -
MNXR32829_i: (S)-1-pyrroline-5-carboxylate:NADP+ oxidoreductase | 2 H2O + (S)-1-pyrroline-5-carboxylate + NADP(+) ⇌ H(+) + NADPH + L-glutamate | intracellular | 1.5.1.12 | SA2981_2491 | -
MNXR30582_i: acetyl-CoA:L-glutamate N-acetyltransferase | H(+) + CoA + N-acetyl-L-glutamate(2-) ⇌ acetyl-CoA(4-) + L-glutamate | intracellular | 2.1.4.1, 2.3.1.1 | SA2981_0184 | -
MNXR33559_i: N2-Acetyl-L-ornithine:L-glutamate N-acetyltransferase | L-ornithinium(1+) + N-acetyl-L-glutamate(2-) ⇌ N(2)-acetyl-L-ornithine zwitterion + L-glutamate | intracellular | 2.3.1.35 | SA2981_0184 | -
MNXR437_i: N2-Acetyl-L-ornithine amidohydrolase | H2O + N(2)-acetyl-L-ornithine zwitterion ⇌ L-ornithinium(1+) + acetate | intracellular | 3.5.1.14, 3.5.1.16 | SA2981_0184 | -
MNXR3940_i: Carbamoyl-phosphate:L-ornithine carbamoyltransferase | H(+) + L-citrulline zwitterion + phosphate ⇌ L-ornithinium(1+) + carbamoyl phosphate(2-) | intracellular | 2.1.3.3 | SA2981_1125 or SA2981_2573 | -
MNXR780_i: L-Arginine amidinohydrolase | H2O + L-argininium(1+) ⇌ L-ornithinium(1+) + urea | intracellular | 3.5.3.1 | SA2981_2103 | -
MNXR3985_i: L-ornithine ammonia-lyase (cyclizing; L-proline-forming) | L-ornithinium(1+) ⇌ L-proline + NH4(+) | intracellular | 4.3.1.12 | SA2981_0118 | -
MNXR5297_i: Urea amidohydrolase | 2 H(+) + urea + H2O ⇌ CO(2) + 2 NH4(+) | intracellular | 3.5.1.5 | SA2981_2226 or SA2981_2227 or SA2981_2228 | -
MNXR1064_i: ATP:carbamate phosphotransferase | 2 H(+) + carbamoyl phosphate(2-) + ADP ⇌ CO(2) + NH4(+) + ATP | intracellular | 2.7.2.2 | SA2981_1126 or SA2981_2571 | -
MNXR6370_i: Carbon-dioxide:ammonia ligase (ADP-forming,carbamate-phosphorylating) | 3 H(+) + carbamoyl phosphate(2-) + 2 ADP + phosphate ⇌ CO(2) + NH4(+) + H2O + 2 ATP | intracellular | 6.3.4.16 | SA2981_1126 or SA2981_2571 | -
MNXR777_i: L-Arginine iminohydrolase | H2O + L-argininium(1+) ⇌ NH4(+) + L-citrulline zwitterion | intracellular | 3.5.3.15, 3.5.3.6 | SA2981_2574 or SA2981_1871 | -
MNXR783_i: L-Citrulline:L-aspartate ligase (AMP-forming) | H(+) + diphosphate(3-) + AMP + (N(omega)-L-arginino)succinate(1-) ⇌ L-citrulline zwitterion + ATP + L-aspartate(1-) | intracellular | 6.3.4.5 | SA2981_0916 | -
MNXR55775_i: N-(omega)-Hydroxyarginine,NADPH:oxygen oxidoreductase (nitric-oxide-forming) | H(+) + 2 H2O + 2 L-citrulline zwitterion + 2 nitric oxide + NADP(+) ⇌ 2 H(+) + 2 N(omega)-hydroxyarginine + 2 dioxygen + NADPH | intracellular | 1.14.13.165, 1.14.13.39 | SA2981_1871 | -
MNXR55774_i: L-Arginine,NADPH:oxygen oxidoreductase (N-(omega)-hydroxyarginine-forming) | H(+) + dioxygen + NADPH + L-argininium(1+) ⇌ H(+) + N(omega)-hydroxyarginine + H2O + NADP(+) | intracellular | 1.14.13.165, 1.14.13.39 | SA2981_1871 | -
MNXR571_i: N-acetyl-L-glutamate-5-semialdehyde:NADP+ 5-oxidoreductase (phosphrylating) | H(+) + N-acetyl-L-gamma-glutamyl phosphate(3-) + NADPH ⇌ 2-acetamido-5-oxopentanoate + NADP(+) + phosphate | intracellular | 1.2.1.38 | SA2981_0185 | -
MNXR55820_i: L-Proline:NADP+ 5-oxidoreductase | 2 H(+) + (S)-1-pyrroline-5-carboxylate + NADPH ⇌ L-proline + NADP(+) | intracellular | 1.5.1.2 | SA2981_1460 or SA2981_1722 | -
MNXR3012_i: trans-4-Hydroxy-L-proline:NADP+ 5-oxidoreductase | H(+) + H(+) + NADPH + 1-pyrroline-3-hydroxy-5-carboxylate ⇌ NADP(+) + trans-4-hydroxy-L-proline zwitterion | intracellular | 1.5.1.12, 1.5.1.2 | SA2981_1460 | -
MNXR3011_i: trans-4-Hydroxy-L-proline:NAD+ 5-oxidoreductase | H(+) + H(+) + NADH(2-) + 1-pyrroline-3-hydroxy-5-carboxylate ⇌ NAD(+) + trans-4-hydroxy-L-proline zwitterion | intracellular | 1.5.1.12, 1.5.1.2 | SA2981_1460 | -
MNXR59472_i: trans-4-Hydroxy-L-proline:(acceptor) oxidoreductase | H(+) + FADH2 + 1-pyrroline-3-hydroxy-5-carboxylate ⇌ trans-4-hydroxy-L-proline zwitterion + FAD | intracellular | 1.5.-.-, 1.5.1.12, 1.5.99.8 | SA2981_1460 | -
MNXR4062_i: L-Proline:NAD+ 5-oxidoreductase | H(+) + H(+) + NADH(2-) + (S)-1-pyrroline-5-carboxylate ⇌ L-proline + NAD(+) | intracellular | 1.5.1.2, 1.5.99.8 | SA2981_1460 or SA2981_1722 | -
MNXR26532_i: L-1-Pyrroline-3-hydroxy-5-carboxylate:NAD+ oxidoreductase | 2 H2O + NAD(+) + 1-pyrroline-3-hydroxy-5-carboxylate ⇌ H(+) + NADH(2-) + 4-hydroxy-L-glutamate(1-) | intracellular | 1.5.1.-, 1.5.1.12 | SA2981_2491 | -
MNXR26535_i: L-1-Pyrroline-3-hydroxy-5-carboxylate:NADP+ oxidoreductase | 2 H2O + NADP(+) + 1-pyrroline-3-hydroxy-5-carboxylate ⇌ H(+) + 4-hydroxy-L-glutamate(1-) + NADPH | intracellular | 1.5.1.12 | SA2981_2491 | -
MNXR54919_i: L-erythro-4-Hydroxyglutamate:NAD+ oxidoreductase | H2O + L-4-hydroxyglutamate semialdehyde + NAD(+) ⇌ 2 H(+) + NADH(2-) + 4-hydroxy-L-glutamate(1-) | intracellular | 1.5.1.12, 1.5.99.8 | SA2981_2491 or SA2981_1722 | -
MNXR59767_i: D-Aspartate:2-oxoglutarate aminotransferase | 4-hydroxy-L-glutamate(1-) + oxaloacetate ⇌ D-4-hydroxy-2-oxoglutarate + D-aspartate(1-) | intracellular | 2.6.1.21 | SA2981_1708 | -
MNXR59766_i: L-erythro-4-hydroxyglutamate:2-oxoglutarate aminotransferase | 2-oxoglutarate + 4-hydroxy-L-glutamate(1-) ⇌ L-glutamate + D-4-hydroxy-2-oxoglutarate | intracellular | 2.6.1.1, 2.6.1.23 | SA2981_1708 | -
MNXR32746_i: L-Glutamine amidohydrolase | H2O + L-glutamine zwitterion ⇌ NH4(+) + L-glutamate | intracellular | 1.4.1.13, 1.4.7.1, 3.5.1.2, 3.5.1.38, 4.3.3.6, 6.3.5.4, 6.3.5.5 | SA2981_1266 | -
MNXR33333_i: L-Glutamate:NADP+ oxidoreductase (deaminating) | H2O + NADP(+) + L-glutamate ⇌ H(+) + NH4(+) + 2-oxoglutarate + NADPH | intracellular | 1.4.1.13, 1.4.1.2, 1.4.1.3, 1.4.1.4 | SA2981_0447 or SA2981_0448 or SA2981_0913 | -
MNXR56693_i: L-proline:(acceptor) oxidoreductase | H(+) + AH2 + (S)-1-pyrroline-5-carboxylate ⇌ L-proline + an oxidized electron acceptor | intracellular | 1.5.99.8 | SA2981_1722 or SA2981_1460 | -
MNXR7577_i: L-Arginine,NADPH:oxygen oxidoreductase (nitric-oxide-forming) | 4 H2O + 2 L-citrulline zwitterion + 2 nitric oxide + 3 NADP(+) ⇌ H(+) + 4 dioxygen + 3 NADPH + 2 L-argininium(1+) | intracellular | 1.14.13.165, 1.14.13.39 | SA2981_1871 or SA2981_2574 | -
MNXR782_i: 2-(Nomega-L-arginino)succinate arginine-lyase (fumarate-forming) | L-argininium(1+) + fumarate(2-) ⇌ (N(omega)-L-arginino)succinate(1-) | intracellular | 4.3.2.1 | SA2981_0915 | -
MNXR382_i: ATP:N-acetyl-L-glutamate 5-phosphotransferase | ATP + N-acetyl-L-glutamate(2-) ⇌ N-acetyl-L-gamma-glutamyl phosphate(3-) + ADP | intracellular | 2.7.2.8 | SA2981_0183 | -